blankName (saracardoso/Metabolic_Models): Fatty acid biosynthesis
Organism: Homo sapiens
62 reactions and 22 genes.

reaction | equation | compartment | EC | gene rule | PMID
MAR00709 | H2O + palmitoyl-CoA → CoA + H+ + palmitate | peroxisome | 3.1.2.2, 3.1.2.22 | ACOT7 or ACOT2 or PPT1 or BAAT or ACOT4 or ACOT1 or ACOT6 or PPT2 or EGFL8 | 10092594, 6151837 Closed in the default model.
MAR02172 | dodecanoyl-[ACP] + H2O → [ACP] + H+ + lauric acid | cytosol | 3.1.2.14, 3.1.2.21 | OLAH or FASN | - Closed in the default model.
MAR02150 | [ACP] + acetyl-CoA → acetyl-[ACP] + CoA | cytosol | 2.3.1.85 | FASN | 11750882, 4452359, 6137188, 7567999, 7834997, 8962082
MAR02151 | [ACP] + malonyl-CoA → CoA + malonyl-[ACP] | cytosol | 2.3.1.85, 2.3.1.39 | MCAT or FASN | 11750882, 12882974, 4452359, 6137188, 7567999, 7834997, 8962082
MAR02322: 3-Oxoacyl-Acp Synthase, Mitochondrial Polyunsaturated Fatty Acid Biosynthesis | H+ + hexadecanoyl-[ACP] + malonyl-[ACP] → [ACP] + CO2 + 3-Oxostearoyl-ACP | cytosol | 2.3.1.85 | OXSM | 11750882, 4452359, 6137188, 7567999, 7834997, 8962082
MAR02323: Fatty Acid Synthase Polyunsaturated Fatty Acid Biosynthesis | H+ + NADPH + 3-Oxostearoyl-ACP → NADP+ + 3-Hydroxystearoyl-ACP | cytosol | 2.3.1.85 | FASN | 11750882, 4452359, 6137188, 7567999, 7834997, 8962082
MAR02325: Fatty Acid Synthase Polyunsaturated Fatty Acid Biosynthesis | 3-Hydroxystearoyl-ACP → H2O + (2E)-Octadecenoyl-ACP | cytosol | 2.3.1.85 | FASN | 7567999
MAR02327: Fatty Acid Synthase Polyunsaturated Fatty Acid Biosynthesis | H+ + NADPH + (2E)-Octadecenoyl-ACP → NADP+ + Stearoyl-ACP | cytosol | 2.3.1.85 | FASN | 7567999
MAR02329: Oleoyl-Acp Hydrolase | H2O + Stearoyl-ACP → [ACP] + H+ + stearate | cytosol | 2.3.1.85 | OLAH | 7567999
MAR02177 | H2O + tetradecanoyl-[ACP] → [ACP] + H+ + myristic acid | cytosol | 3.1.2.14, 2.3.1.85 | OLAH or FASN | - Closed in the default model.
MAR02182 | H2O + hexadecanoyl-[ACP] → [ACP] + H+ + palmitate | cytosol | 3.1.2.14, 2.3.1.85 | OLAH or FASN | 7567999 Closed in the default model.
MAR11305: Fas180 | 3 H+ + malonyl-CoA + 2 NADPH + palmitate → CO2 + CoA + H2O + 2 NADP+ + stearate | cytosol | 2.7.1.91 | - | 22041191 Closed in the default model.
MAR02248 | H2O + tridecanoyl-[ACP] → [ACP] + H+ + tridecylic acid | cytosol | 3.1.2.14, 2.3.1.85 | OLAH or FASN | - Closed in the default model.
MAR02253 | H2O + pentadecanoyl-[ACP] → [ACP] + H+ + pentadecylic acid | cytosol | 3.1.2.14, 2.3.1.85 | OLAH or FASN | - Closed in the default model.
MAR02258 | H2O + heptadecanoyl-[ACP] → [ACP] + H+ + margaric acid | cytosol | 3.1.2.14, 2.3.1.85 | OLAH or FASN | -
MAR00145: Fatty Acyl Coenzyme A Desaturase (N-C18:2CoA -> N-C18:3CoA) | H+ + linolenoyl-CoA + NADH + O2 → (6Z,9Z,12Z,15Z)-octadecatetraenoyl-CoA + 2 H2O + NAD+ | cytosol | 1.14.19.1 | FADS2 | - Closed in the default model.
MAR00745: Fatty-Acyl Coenzyme A Elongation (N-C20:4CoA) | (6Z,9Z,12Z,15Z)-octadecatetraenoyl-CoA + 5 H+ + malonyl-CoA + 4 NADPH + O2 → (8Z,11Z,14Z,17Z)-eicosatetraenoyl-CoA + CO2 + CoA + 3 H2O + 4 NADP+ | cytosol | 2.3.1.86 | ELOVL5 or ELOVL4 or ELOVL6 or ELOVL2 | 11138005, 15189125 Closed in the default model.
MAR00186: Fatty Acyl Coenzyme A Desaturase (N-C20:4CoA -> N-C20:5CoA) | (8Z,11Z,14Z,17Z)-eicosatetraenoyl-CoA + H+ + NADH + O2 → (5Z,8Z,11Z,14Z,17Z)-eicosapentaenoyl-CoA + 2 H2O + NAD+ | cytosol | 1.14.19.1 | FADS1 | - Closed in the default model.
MAR00749: Fatty-Acyl Coenzyme A Elongation (N-C20:5CoA) | (5Z,8Z,11Z,14Z,17Z)-eicosapentaenoyl-CoA + 5 H+ + malonyl-CoA + 4 NADPH + O2 → (7Z,10Z,13Z,16Z,19Z)-docosapentaenoyl-CoA + CO2 + CoA + 3 H2O + 4 NADP+ | cytosol | 2.3.1.86 | ELOVL5 or ELOVL4 or ELOVL6 or ELOVL2 | 11138005, 15189125 Closed in the default model.
MAR00152: Fatty Acyl Coenzyme A Desaturase (N-C18:2CoA -> N-C18:3CoA) | H+ + linoleoyl-CoA + NADH + O2 → gamma-linolenoyl-CoA + 2 H2O + NAD+ | cytosol | 1.14.99.25 | FADS2 or FADS1 | -
MAR00743: Fatty-Acyl Coenzyme A Elongation (N-C18:3CoA) | gamma-linolenoyl-CoA + 5 H+ + malonyl-CoA + 4 NADPH + O2 → CO2 + CoA + dihomo-gamma-linolenoyl-CoA + 3 H2O + 4 NADP+ | cytosol | 2.3.1.86 | ELOVL5 or ELOVL4 or ELOVL6 or ELOVL2 | 11138005, 15189125 Closed in the default model.
MAR00181: Fatty Acyl Coenzyme A Desaturase (N-C20:3CoA -> N-C20:4CoA) | dihomo-gamma-linolenoyl-CoA + H+ + NADH + O2 → arachidonyl-CoA + 2 H2O + NAD+ | cytosol | 1.14.19.1 | FADS1 | - Closed in the default model.
MAR00747: Fatty-Acyl Coenzyme A Elongation (N-C20:4CoA) | arachidonyl-CoA + 5 H+ + malonyl-CoA + 4 NADPH + O2 → (7Z,10Z,13Z,16Z)-docosatetraenoyl-CoA + CO2 + CoA + 3 H2O + 4 NADP+ | cytosol | 2.3.1.86 | ELOVL5 or ELOVL4 or ELOVL6 or ELOVL2 | 11138005, 15189125 Closed in the default model.
MAR00205: Fatty Acyl Coenzyme A Desaturase (N-C22:4CoA -> N-C22:5CoA) | H+ + NADH + O2 + (7Z,10Z,13Z,16Z)-docosatetraenoyl-CoA → (4Z,7Z,10Z,13Z,16Z)-docosapentaenoyl-CoA + 2 H2O + NAD+ | peroxisome | 1.14.19.1 | - | -
MAR00218: Fatty Acyl Coenzyme A Desaturase (N-C22:5CoA -> N-C22:6CoA) | H+ + NADH + O2 + (7Z,10Z,13Z,16Z,19Z)-docosapentaenoyl-CoA → (4Z,7Z,10Z,13Z,16Z,19Z)-docosahexaenoyl-CoA + 2 H2O + NAD+ | peroxisome | 1.14.19.1 | - | - Closed in the default model.
MAR01036: Fatty Acyl Coenzyme A Synthase (N-C8:0CoA), Lumped Reaction | acetyl-CoA + 9 H+ + 3 malonyl-CoA + 6 NADPH → 3 CO2 + 3 CoA + 3 H2O + 6 NADP+ + octanoyl-CoA | cytosol | 2.3.1.86 | FASN | 11756679, 15507492, 2669958
MAR01012: Fatty Acyl Coenzyme A Synthase (N-C10:0CoA) | 3 H+ + malonyl-CoA + 2 NADPH + octanoyl-CoA → CO2 + CoA + decanoyl-CoA + H2O + 2 NADP+ | cytosol | 2.3.1.86 | - | 11756679, 15507492, 2669958 Closed in the default model.
MAR01019: Fatty-Acyl Coenzyme A Synthase (N-C12:0CoA) | decanoyl-CoA + 3 H+ + malonyl-CoA + 2 NADPH → CO2 + CoA + H2O + lauroyl-CoA + 2 NADP+ | cytosol | 2.3.1.86 | - | 11756679, 15507492 Closed in the default model.
MAR01024: Fatty-Acyl Coenzyme A Synthase (N-C14:0CoA) | 3 H+ + lauroyl-CoA + malonyl-CoA + 2 NADPH → CO2 + CoA + H2O + myristoyl-CoA + 2 NADP+ | cytosol | 2.3.1.86 | - | 11756679, 15507492, 2669958 Closed in the default model.
MAR01031: Fatty-Acyl Coenzyme A Synthase (N-C16:0CoA) | 3 H+ + malonyl-CoA + myristoyl-CoA + 2 NADPH → CO2 + CoA + H2O + 2 NADP+ + palmitoyl-CoA | cytosol | 2.3.1.86 | - | 11756679, 15507492, 2669958 Closed in the default model.
MAR00144: Palmitoyl Coenzyme A Desaturase (N-C16:0CoA -> N-C16:1CoA) | H+ + NADH + O2 + palmitoyl-CoA → 2 H2O + NAD+ + palmitoleoyl-CoA | cytosol | 1.14.19.1 | SCD | 14967823
MAR03618: RE3241C | H+ + malonyl-CoA + palmitoleoyl-CoA → CO2 + CoA + 3-Oxo-Cis-9-Octadecenoyl Coenzyme A | cytosol | 2.3.1.16 | ELOVL5 or ELOVL4 or ELOVL6 or ELOVL2 | 10970790 Closed in the default model.
MAR03620: RE3242C | H+ + NADPH + 3-Oxo-Cis-9-Octadecenoyl Coenzyme A → NADP+ + 3(S)-Hydroxy-Cis-9-Octadecenoyl Coenzyme A | cytosol | 2.3.1.16 | - | 10970790 Closed in the default model.
MAR03623: RE3243C | 3(S)-Hydroxy-Cis-9-Octadecenoyl Coenzyme A → H2O + Trans,Cis-2,9-Octadecadienoyl Coenzyme A | cytosol | 4.2.1.17 | - | 10970790, 11567032, 2114179 Closed in the default model.
MAR03745: RE3244C | H+ + NADPH + Trans,Cis-2,9-Octadecadienoyl Coenzyme A → NADP+ + oleoyl-CoA | cytosol | 5.1.99.4 | - | 10970790 Closed in the default model.
MAR00149: Fatty Acyl Coenzyme A Desaturase (N-C18:1CoA -> N-C18:2CoA) | H+ + NADH + O2 + oleoyl-CoA → (6Z,9Z)-octadecadienoyl-CoA + 2 H2O + NAD+ | cytosol | 1.14.99.25 | FADS2 | - Closed in the default model.
MAR01032: Fatty-Acyl Coenzyme A Synthase (N-C18:0CoA) | 3 H+ + malonyl-CoA + 2 NADPH + palmitoyl-CoA → CO2 + CoA + H2O + 2 NADP+ + stearoyl-CoA | cytosol | 2.3.1.86 | - | 11756679, 15507492, 2669958 Closed in the default model.
MAR00146: Stearoyl Coenzyme A Desaturase (N-C18:0CoA -> N-C18:1CoA) | H+ + NADH + O2 + stearoyl-CoA → 2 H2O + NAD+ + oleoyl-CoA | cytosol | 1.14.19.1 | SCD | 14967823
MAR00147: Stearoyl Coenzyme A Desaturase (N-C18:0CoA -> N-C18:1CoA) | H+ + NADH + O2 + stearoyl-CoA → 2 H2O + NAD+ + 11-Octadecenoyl Coenzyme A | cytosol | 1.14.19.1 | SCD | 14967823
MAR00150: Fatty Acyl Coenzyme A Desaturase (N-C18:1CoA -> N-C18:2CoA) | H+ + NADH + O2 + 11-Octadecenoyl Coenzyme A → (6Z,9Z)-octadecadienoyl-CoA + 2 H2O + NAD+ | cytosol | 1.14.19.1 | FADS2 | - Closed in the default model.
MAR00148: Stearoyl Coenzyme A Desaturase (N-C18:0CoA -> N-C18:1CoA) | H+ + NADH + O2 + stearoyl-CoA → (2E)-octadecenoyl-CoA + 2 H2O + NAD+ | cytosol | 1.14.19.1 | SCD | 14967823
MAR00151: Fatty Acyl Coenzyme A Desaturase (N-C18:1CoA -> N-C18:2CoA) | (2E)-octadecenoyl-CoA + H+ + NADH + O2 → (6Z,9Z)-octadecadienoyl-CoA + 2 H2O + NAD+ | cytosol | 1.14.99.25 | FADS2 | -
MAR09938: Desaturation of Myristic Acid to 9-Tetradecenoic Acid | H+ + myristoyl-CoA + NADH + O2 → 2 H2O + NAD+ + Tetradecenoyl Coenzyme A (N-C14:1) | cytosol | 1.14.19.1 | FADS2 | - Closed in the default model.
MAR01471: B-Ketoacyl Synthetase (Palmitate, N-C16:0) | acetyl-CoA + 20 H+ + 7 malonyl-CoA + 14 NADPH → 7 CO2 + 8 CoA + 6 H2O + 14 NADP+ + palmitate | cytosol | 2.3.1.85 | - | 11756679, 15507492, 2669958 Closed in the default model.
MAR02185: (3R)-3-Hydroxytetradecanoyl-[Acyl-Carrier-Protein]:NADP+ Oxidoreductase Fatty Acid Biosynthesis | HMA + NADP+ → 3-oxotetradecanoyl-[ACP] + H+ + NADPH | cytosol | 2.3.1.85 | FASN | 11750882, 4452359, 6137188, 7567999, 7834997, 8962082
MAR02494: RE0569E | H+ + malonyl-CoA + eicosanoyl-CoA → CO2 + CoA + 3-oxodocosanoyl-CoA | extracellular | - | LOXL2 | 10479480 Closed in the default model.
MAR03619: RE3241R | H+ + malonyl-CoA + palmitoleoyl-CoA → CO2 + CoA + 3-Oxo-Cis-9-Octadecenoyl Coenzyme A | endoplasmic reticulum | 2.3.1.16 | ELOVL5 or ELOVL1 or ELOVL6 or ELOVL2 | 10970790
MAR03621: RE3242R | H+ + NADPH + 3-Oxo-Cis-9-Octadecenoyl Coenzyme A ⇌ NADP+ + 3(S)-Hydroxy-Cis-9-Octadecenoyl Coenzyme A | endoplasmic reticulum | 4.2.1.17 | ELOVL1 | 10970790
MAR03624: RE3243R | 3(S)-Hydroxy-Cis-9-Octadecenoyl Coenzyme A ⇌ H2O + Trans,Cis-2,9-Octadecadienoyl Coenzyme A | endoplasmic reticulum | 4.2.1.17 | ELOVL1 | 10970790, 11567032, 2114179
MAR03749: RE3244R | H+ + NADPH + Trans,Cis-2,9-Octadecadienoyl Coenzyme A ⇌ NADP+ + oleoyl-CoA | endoplasmic reticulum | - | ELOVL1 | 10970790
MAR03604: RE3224R | H+ + malonyl-CoA + oleoyl-CoA → CO2 + CoA + 3-oxo-11-cis-eicosenoyl-CoA | endoplasmic reticulum | - | ELOVL5 or ELOVL1 or ELOVL6 or ELOVL2 | 10970790
MAR03607: RE3227R | H+ + NADPH + 3-oxo-11-cis-eicosenoyl-CoA ⇌ NADP+ + 3(S)-hydroxy-11-cis-eicosenoyl-CoA | endoplasmic reticulum | - | ELOVL1 | 10970790
MAR03608: RE3228R | 3(S)-hydroxy-11-cis-eicosenoyl-CoA ⇌ H2O + trans,cis-2,11-eicosadienoyl-CoA | endoplasmic reticulum | - | ELOVL1 | 10970790
MAR03609: RE3229R | H+ + NADPH + trans,cis-2,11-eicosadienoyl-CoA ⇌ (11Z)-eicosenoyl-CoA + NADP+ | endoplasmic reticulum | - | ELOVL1 | 10970790
MAR03605: RE3225R | (11Z)-eicosenoyl-CoA + H+ + malonyl-CoA → CO2 + CoA + 3-oxo-13cis-docosenoyl-CoA | endoplasmic reticulum | - | ELOVL5 or ELOVL1 or ELOVL6 or ELOVL2 | 10970790
MAR03610: RE3230R | H+ + NADPH + 3-oxo-13cis-docosenoyl-CoA ⇌ NADP+ + 3(S)-hydroxy-13-cis-docosenoyl-CoA | endoplasmic reticulum | - | ELOVL1 | 10970790
MAR03611: RE3231R | 3(S)-hydroxy-13-cis-docosenoyl-CoA ⇌ H2O + trans,cis-2,13-docosadienoyl-CoA | endoplasmic reticulum | - | ELOVL1 | 10970790
MAR03612: RE3232R | H+ + NADPH + trans,cis-2,13-docosadienoyl-CoA ⇌ (13Z)-docosenoyl-CoA + NADP+ | endoplasmic reticulum | - | ELOVL1 | 10970790
MAR03606: RE3226R | (13Z)-docosenoyl-CoA + H+ + malonyl-CoA → CO2 + CoA + 3-oxo-cis-15-tetracosaenoyl-CoA | endoplasmic reticulum | - | ELOVL5 or ELOVL1 or ELOVL6 or ELOVL2 | 10970790
MAR03615: RE3234R | H+ + NADPH + 3-oxo-cis-15-tetracosaenoyl-CoA ⇌ NADP+ + 3(S)-hydroxy-cis-15-tetracosaenoyl-CoA | endoplasmic reticulum | 1.1.1.35 | ELOVL1 | 10970790
MAR03616: RE3235R | 3(S)-hydroxy-cis-15-tetracosaenoyl-CoA ⇌ H2O + trans,cis-2,15-tetracosadienoyl-CoA | endoplasmic reticulum | 1.1.1.35 | ELOVL1 | 10970790
MAR03617: RE3236R | H+ + NADPH + trans,cis-2,15-tetracosadienoyl-CoA ⇌ (15Z)-tetracosenoyl-CoA + NADP+ | endoplasmic reticulum | - | ELOVL1 | 10970790

Genes: ACOT7, ACOT2, PPT1, BAAT, ACOT4, ACOT1, ACOT6, PPT2, EGFL8, FASN, MCAT, OLAH, SCD, FADS2, FADS1, ELOVL5, ELOVL4, ELOVL6, ELOVL2, OXSM, LOXL2, ELOVL1